# Cardiolipin Biosynthesis CL(14:1(11Z)/14:1(9Z)/14:1(9Z)/26:1(9Z)) (PW009537)

Organism: Saccharomyces cerevisiae S288C
Source: YMDB

## Proteins
Probable 1-acyl-sn-glycerol-3-phosphate acyltransferase (SLC1, YDL052C, P33333); Glycerol-3-phosphate O-acyltransferase 1 (GPT1, YBL011W, P32784); Glycerol-3-phosphate O-acyltransferase 2 (GPT2, YKR067W, P36148); Lysophospholipid acyltransferase (ALE1, YOR175C, Q08548); CDP-diacylglycerol--glycerol-3-phosphate 3-phosphatidyltransferase (PGS1, YCL004W, P25578); Phosphatidate cytidylyltransferase (CDS1, YBR029C, P38221); Cardiolipin synthase (CRD1, YDL142C, Q07560); Lipase 5 (TGL5, YOR081C, Q12043); Lipase 4 (TGL4, YKR089C, P36165); Phosphatidylglycerophosphatase GEP4, mitochondrial (GEP4, YHR100C, P38812); Taz1p (N1NWI7); Cld1p (N1P9W4); Mitochondrial distribution and morphology protein 35 (MDM35, YKL053C-A, O60200); Mitochondrial distribution and morphology protein 10 (MDM10, YAL010C, P18409); Maintenance of mitochondrial morphology protein 1 (MMM1, YLL006W, P41800); Mitochondrial distribution and morphology protein 34 (MDM34, YGL219C, P53083); Phosphatidate cytidylyltransferase, mitochondrial (TAM41, YGR046W, P53230); Protein UPS1, mitochondrial (UPS1, YLR193C, Q05776); Lysophosphatidic acid:oleoyl-CoA acyltransferase 1 (LOA1, YPR139C, Q06508); Mitochondrial distribution and morphology protein 12 (MDM12, YOL009C, Q92328)

## Metabolites
Coenzyme A; Glycerol 3-phosphate; Pyrophosphate; LPA(16:0/0:0); Cytidine triphosphate; Palmityl-CoA; Dihydroxyacetone phosphate; Cytidine monophosphate; NADPH; NADP; hexadec-2-enoyl-CoA; palmitoyl-CoA; hydron; water; phosphate; PA(16:0/16:1(9Z)); CL(14:1(11Z)/14:1(9Z)/14:1(9Z)/26:1(9Z)); 1-MLCL(0:0/16:0/16:0/16:0); 2-MLCL(16:0/16:0/16:0/0:0); CDP-DG(14:1(11Z)/14:1(9Z)); CDP-DG(14:1(9Z)/26:1(9Z)); PA(14:1(11Z)/14:1(9Z)); PGP(16:0/16:0); PG(16:0/16:0); Glycerone phosphate

## Reactions of these enzymes among the pathway's metabolites
1. PA(14:1(11Z)/14:1(9Z)) + Hydrogen Ion + Cytidine triphosphate => Pyrophosphate + CDP-DG(14:1(11Z)/14:1(9Z)); enzyme: Phosphatidate cytidylyltransferase (CDS1), Phosphatidate cytidylyltransferase, mitochondrial (TAM41)
2. CDP-DG(14:1(11Z)/14:1(9Z)) + Glycerol 3-phosphate => PGP(16:0/16:0) + Hydrogen Ion + Cytidine monophosphate; enzyme: CDP-diacylglycerol--glycerol-3-phosphate 3-phosphatidyltransferase (PGS1)
3. PGP(16:0/16:0) + water => phosphate + PG(16:0/16:0); enzyme: Phosphatidylglycerophosphatase GEP4, mitochondrial (GEP4)
4. PG(16:0/16:0) + CDP-DG(14:1(9Z)/26:1(9Z)) => Cytidine monophosphate + Hydrogen Ion + CL(14:1(11Z)/14:1(9Z)/14:1(9Z)/26:1(9Z)); enzyme: Cardiolipin synthase (CRD1)
5. CL(14:1(11Z)/14:1(9Z)/14:1(9Z)/26:1(9Z)) => 1-MLCL(0:0/16:0/16:0/16:0); enzyme: Cld1p (N1P9W4)
6. 2-MLCL(16:0/16:0/16:0/0:0) => CL(14:1(11Z)/14:1(9Z)/14:1(9Z)/26:1(9Z)); enzyme: Taz1p (N1NWI7)